One subsystem of AGORA2 Staphylococcus aureus B53639, a genome-scale metabolic model of Staphylococcus aureus B53639, version 2.01: 67 reactions and 30 genes.

1. 2,3-Cyclic UMP 3-nucleotidohydrolase, EC 3.1.4.16
   2,3-cyclic UMP(1-) + H2O => 3-UMP(2-) + H+  (cytosol)
   Genes: U1E_RS04470 or U1E_RS08685

2. 2,3-Cyclic CMP 3-nucleotidohydrolase, EC 3.1.4.16
   2,3-Cyclic CMP + H2O => 3-cmp + H+  (cytosol)
   Genes: U1E_RS08685 or U1E_RS04470

3. 2,3-Cyclic AMP 3-nucleotidohydrolase, EC 3.1.4.16
   2,3-Cyclic AMP + H2O => 3-AMP(2-) + H+  (cytosol)
   Genes: U1E_RS08685 or U1E_RS04470

4. 2,3-Cyclic GMP 3-nucleotidohydrolase, EC 3.1.4.16
   2,3-Cyclic GMP + H2O => 3-GMP + H+  (cytosol)
   Genes: U1E_RS08685 or U1E_RS04470

5. Adenylate Kinase, EC 2.7.4.3
   AMP + ATP <=> 2 ADP  (cytosol)
   Genes: 1157036.3.2153_17.peg

6. adenylate kinase (Inorganic triphosphate), EC 2.7.4.3
   AMP + triphosphate(5-) <=> ADP + Diphosphate  (cytosol)
   Genes: U1E_RS14825

7. Adentylate Kinase (GTP), EC 2.7.4.10, 2.7.4.4
   AMP + GTP <=> ADP + GDP  (cytosol)
   Genes: 1157036.3.2153_17.peg

8. Adenylate Cyclase, EC 4.6.1.1
   ATP => 3,5-cyclic AMP(1-) + Diphosphate  (cytosol)
   Genes: U1E_RS08585 or U1E_RS08585

9. ADPribose Diphosphatase, EC 3.6.1.13
   ADPribose + H2O => AMP + 2 H+ + alpha-D-Ribose 5-phosphate  (cytosol)
   Genes: U1E_RS11025

10. 3, 5-Bisphosphate Nucleotidase, EC 3.1.3.7, 3.1.3.97
   H2O + adenosine 3,5-bismonophosphate(4-) => AMP + phosphate  (cytosol)

11. ATPcytidine 5-Phosphotransferase, EC 2.7.1.213, 2.7.1.48
   ATP + Cytidine => ADP + CMP + H+  (cytosol)
   Genes: U1E_RS11570

12. cytidine kinase (GTP), EC 2.7.1.213, 2.7.1.48
   Cytidine + GTP => CMP + GDP + H+  (cytosol)
   Genes: U1E_RS11570

13. Cytidylate Kinase (CMP), EC 2.7.4.14, 2.7.4.25
   ATP + CMP <=> ADP + CDP  (cytosol)
   Genes: U1E_RS10915

14. adenylate kinase (CTP)
   AMP + CTP <=> ADP + CDP  (cytosol)
   Genes: 1157036.3.2153_17.peg

15. Nucleoside-Diphosphate Kinase (ATP:CDP), EC 2.7.4.6
   ATP + CDP <=> ADP + CTP  (cytosol)
   Genes: U1E_RS10875

16. ribonucleoside-triphosphate reductase (CTP), EC 1.17.4.2
   CTP + Reduced thioredoxin => dCTP + H2O + Oxidized thioredoxin  (cytosol)
   Genes: U1E_RS16720

17. adenylate kinase (dCTP)
   AMP + dCTP <=> ADP + dCDP  (cytosol)
   Genes: 1157036.3.2153_17.peg

18. Cytidylate Kinase (dCMP), EC 2.7.4.13, 2.7.4.14, 2.7.4.25
   ATP + dCMP <=> ADP + dCDP  (cytosol)
   Genes: U1E_RS10915

19. Nucleoside-Diphosphate Kinase (ATP:dCDP), EC 2.7.4.6
   ATP + dCDP <=> ADP + dCTP  (cytosol)
   Genes: U1E_RS10875

20. Ribonucleoside-Diphosphate Reductase (CDP), EC 1.17.4.1
   CDP + Reduced thioredoxin => dCDP + H2O + Oxidized thioredoxin  (cytosol)
   Genes: U1E_RS07360 and U1E_RS07350 and U1E_RS07355

21. Deoxyuridine Kinase (ATP:Deoxyuridine), EC 2.7.1.145, 2.7.1.21
   ATP + Deoxyuridine => ADP + dUMP + H+  (cytosol)
   Genes: U1E_RS14290

22. Thymidylate Synthase, EC 2.1.1.45
   dUMP + 5,10-Methylenetetrahydrofolate => 7,8-Dihydrofolate + dTMP  (cytosol)
   Genes: 1157036.3.1330_20.peg

23. DTMP Kinase, EC 2.7.4.12, 2.7.4.13, 2.7.4.9
   ATP + dTMP => ADP + dTDP  (cytosol)
   Genes: U1E_RS06000

24. adenylate kinase (dTTP)
   AMP + dTTP <=> ADP + dTDP  (cytosol)
   Genes: 1157036.3.2153_17.peg

25. Nucleoside-Diphosphate Kinase (ATP:dTDP), EC 2.7.4.6
   ATP + dTDP <=> ADP + dTTP  (cytosol)
   Genes: U1E_RS10875

26. Deoxyuridine Phosphorylase, EC 2.4.2.1, 2.4.2.2, 2.4.2.3, 2.4.2.4
   Deoxyuridine + phosphate <=> 2-Deoxy-D-ribose 1-phosphate + uracil  (cytosol)
   Genes: (U1E_RS04425 or U1E_RS14385) or U1E_RS14375

27. Inosine hydrolase, EC 3.2.2.8
   H2O + Inosine => Hypoxanthine + D-ribose  (cytosol)
   Genes: U1E_RS04950

28. Nucleoside-Diphosphate Kinase (ATP:GDP), EC 2.7.4.6
   ATP + GDP <=> ADP + GTP  (cytosol)
   Genes: U1E_RS10875

29. Nucleoside-Diphosphate Kinase (ATP:UDP), EC 2.7.4.6
   ATP + UDP <=> ADP + UTP  (cytosol)
   Genes: 1157036.3.1372_16.peg

30. CTP Synthase (NH3), EC 6.3.4.2
   ATP + Ammonium + UTP => ADP + CTP + 2 H+ + phosphate  (cytosol)
   Genes: U1E_RS14330

31. UTPcytidine 5-phosphotransferase, EC 2.7.1.48
   Cytidine + UTP => CMP + H+ + UDP  (cytosol)
   Genes: U1E_RS11570

32. ribonucleoside-triphosphate reductase (UTP), EC 1.17.4.2
   Reduced thioredoxin + UTP => dUTP + H2O + Oxidized thioredoxin  (cytosol)
   Genes: U1E_RS16720

33. adenylate kinase (dUTP)
   AMP + dUTP <=> ADP + dUDP  (cytosol)
   Genes: 1157036.3.2153_17.peg

34. Nucleoside-Diphosphate Kinase (ATP:dUDP), EC 2.7.4.6
   ATP + dUDP <=> ADP + dUTP  (cytosol)
   Genes: U1E_RS10875

35. Uridine triphosphate:AMP phosphotransferase, EC 2.7.4.10
   AMP + UTP <=> ADP + UDP  (cytosol)
   Genes: 1157036.3.2153_17.peg

36. 5-Nucleotidase (AMP), EC 3.1.3.5
   AMP + H2O => Adenosine + phosphate  (cytosol)
   Genes: U1E_RS17320

37. Purine-Nucleoside Phosphorylase (Adenosine), EC 2.4.2.1
   Adenosine + phosphate <=> Adenine + alpha-D-Ribose 1-phosphate  (cytosol)
   Genes: U1E_RS14385 or U1E_RS04425

38. Purine-Nucleoside Phosphorylase (Xanthosine), EC 2.4.2.-, 2.4.2.1
   phosphate + xanthosine <=> alpha-D-Ribose 1-phosphate + Xanthine  (cytosol)
   Genes: U1E_RS14385 or U1E_RS04425

39. Ribonucleoside-Diphosphate Reductase (ADP), EC 1.17.4.1
   ADP + Reduced thioredoxin => dADP + H2O + Oxidized thioredoxin  (cytosol)
   Genes: U1E_RS07355 and U1E_RS07350 and U1E_RS07360

40. adenylate kinase (dATP)
   AMP + dATP <=> ADP + dADP  (cytosol)
   Genes: 1157036.3.2153_17.peg

41. guanylate kinase (GMPdATP), EC 2.7.4.8
   dATP + GMP <=> dADP + GDP  (cytosol)
   Genes: U1E_RS09600

42. Nucleoside-Diphosphate Kinase (ATP:dADP), EC 2.7.4.6
   ATP + dADP <=> ADP + dATP  (cytosol)
   Genes: U1E_RS10875

43. ATP:AMP Phosphotransferase Ec:2.7.4.11
   ATP + dAMP(2-) <=> ADP + dADP  (cytosol)
   Genes: U1E_RS14825

44. Ribonucleoside-Diphosphate Reductase (GDP), EC 1.17.4.1
   GDP + Reduced thioredoxin => dGDP + H2O + Oxidized thioredoxin  (cytosol)
   Genes: U1E_RS07350 and U1E_RS07360 and U1E_RS07355

45. adenylate kinase (dGTP)
   AMP + dGTP <=> ADP + dGDP  (cytosol)
   Genes: 1157036.3.2153_17.peg

46. Deoxyguanylate Kinase (dGMP:ATP), EC 2.7.4.12, 2.7.4.13, 2.7.4.8
   ATP + dGMP <=> ADP + dGDP  (cytosol)
   Genes: U1E_RS09600

47. Nucleoside-Diphosphate Kinase (ATP:dGDP), EC 2.7.4.6
   ATP + dGDP <=> ADP + dGTP  (cytosol)
   Genes: U1E_RS10875

48. Ribonucleoside-Diphosphate Reductase (UDP), EC 1.17.4.1
   Reduced thioredoxin + UDP => dUDP + H2O + Oxidized thioredoxin  (cytosol)
   Genes: U1E_RS07355 and U1E_RS07350 and U1E_RS07360

49. ribonucleoside-triphosphate reductase (ATP), EC 1.17.4.2
   ATP + Reduced thioredoxin => dATP + H2O + Oxidized thioredoxin  (cytosol)
   Genes: U1E_RS16720

50. ribonucleoside-triphosphate reductase (GTP), EC 1.17.4.2
   GTP + Reduced thioredoxin => dGTP + H2O + Oxidized thioredoxin  (cytosol)
   Genes: U1E_RS16720

51. Thymidine Kinase (ATP:Thymidine), EC 2.7.1.145, 2.7.1.21
   ATP + Thymidine => ADP + dTMP + H+  (cytosol)
   Genes: U1E_RS14290

52. uridylate kinase (UMP), EC 2.7.4.22
   ATP + UMP => ADP + UDP  (cytosol)

53. Adenylosuccinate Synthase, EC 6.3.4.4
   L-aspartate + GTP + IMP => N6-(1,2-Dicarboxyethyl)-AMP + GDP + 2 H+ + phosphate  (cytosol)
   Genes: 1157036.3.2652.peg

54. ITPcytidine 5-phosphotransferase, EC 2.7.4.14
   Cytidine + ITP(3-) => CMP + H+ + IDP(3-)  (cytosol)
   Genes: U1E_RS10915

55. Nucleoside-Diphosphate Kinase (ATP:IDP), EC 2.7.4.6
   ATP + IDP(3-) <=> ADP + ITP(3-)  (cytosol)
   Genes: U1E_RS10875

56. Deoxyadenosine Kinase, EC 2.7.1.145, 2.7.1.74, 2.7.1.76
   ATP + 2-deoxyadenosine => ADP + dAMP(2-) + H+  (cytosol)
   Genes: (U1E_RS06505 or U1E_RS06500) and (U1E_RS06505 or U1E_RS06500)

57. 5-Nucleotidase (dAMP), EC 3.1.3.5, 3.1.3.89
   dAMP(2-) + H2O => 2-deoxyadenosine + phosphate  (cytosol)
   Genes: U1E_RS17320

58. Guanylate Kinase (GMP:ATP), EC 2.7.4.8
   ATP + GMP <=> ADP + GDP  (cytosol)
   Genes: U1E_RS09600

59. GMP Reductase, EC 1.7.1.7
   GMP + 2 H+ + NADPH => IMP + NADP+ + Ammonium  (cytosol)
   Genes: 1157036.3.1242.peg

60. IMP Dehydrogenase, EC 1.1.1.205
   H2O + IMP + NAD+ => H+ + NADH + Xanthosine 5-phosphate  (cytosol)
   Genes: 1157036.3.330_21.peg

61. GMP Synthase, EC 6.3.5.2
   ATP + L-glutamine + H2O + Xanthosine 5-phosphate => AMP + L-glutamate + GMP + 2 H+ + Diphosphate  (cytosol)
   Genes: 1157036.3.329_17.peg

62. 5-Nucleotidase (GMP), EC 3.1.3.5
   GMP + H2O => Guanosine + phosphate  (cytosol)
   Genes: U1E_RS17320

63. Guanosine ribohydrolase, EC 3.2.2.1
   Guanosine + H2O => Guanine + D-ribose  (cytosol)
   Genes: U1E_RS04950

64. 5-Nucleotidase (XMP), EC 3.1.3.5
   H2O + Xanthosine 5-phosphate => phosphate + xanthosine  (cytosol)
   Genes: U1E_RS17320

65. Xanthosine hydrolase, EC 3.2.2.8
   H2O + xanthosine => D-ribose + Xanthine  (cytosol)
   Genes: U1E_RS04950

66. 5-Nucleotidase (dGMP), EC 3.1.3.5, 3.1.3.89
   dGMP + H2O => Deoxyguanosine + phosphate  (cytosol)
   Genes: U1E_RS17320

67. ATP:Deoxyguanosine 5-Phosphotransferase, EC 2.7.1.113
   ATP + Deoxyguanosine => ADP + dGMP + H+  (cytosol)
   Genes: (U1E_RS06505 or U1E_RS06500) and (U1E_RS06505 or U1E_RS06500)

Subsystem: Nucleotide interconversion